One subsystem of ecModel (SysBioChalmers/EnzymeConstrained_humanModels), a genome-scale metabolic model of Homo sapiens: 13 reactions and 17 genes.
The model file names no subsystems; reactions are grouped by the subsystem or pathway that their identifiers have in BiGG, VMH, KEGG or MetaCyc, so a group may be only a fragment of its pathway.

1. (arm)
   3-amino-propanal + H2O + NADP+ → pmet_HMR_4079  (cytosol)
   Genes: ALDH3A2 or ALDH2 or ALDH1B1 or ALDH9A1 or ALDH7A1

2. (arm)
   aspartate → pmet_HMR_4174  (cytosol)
   Genes: GAD1 or GAD2

3. (No1)
   3-ureidopropionate [cytosol] + H2O [cytosol] + 0.00136936 prot_Q9UBR1 [extracellular] → beta-alanine [cytosol] + CO2 [cytosol] + NH3 [cytosol]
   Genes: UPB1

4. (No1)
   ATP [cytosol] + beta-alanine [cytosol] + histidine [cytosol] + 5.9577e-05 prot_A5YM72 [extracellular] → AMP [cytosol] + carnosine [cytosol] + PPi [cytosol]
   Genes: CARNS1

5. (arm)
   carnosine + H2O → pmet_HMR_4427  (cytosol)
   Genes: CNDP2 or CNDP1

6. (arm)
   4-aminobutanal + H2O + NAD+ → pmet_HMR_4688  (mitochondria)
   Genes: ALDH3A2 or ALDH2 or ALDH1B1 or ALDH9A1 or ALDH7A1

7. (No1)
   4-aminobutanal [cytosol] + H2O [cytosol] + NAD+ [cytosol] + 7.93651e-05 prot_P49189 [extracellular] → 4-aminobutyrate [cytosol] + H+ [cytosol] + NADH [cytosol]
   Genes: ALDH9A1

8. (arm)
   acrylyl-CoA + H2O → pmet_HMR_4735  (mitochondria)
   Genes: HADHA or ECHS1

9. (arm)
   1,3-diaminopropane + H2O + O2 → pmet_HMR_7992  (cytosol)
   Genes: AOC1 or AOC3 or AOC2

10. (arm)
   3-amino-propanal + H2O + NAD+ → pmet_HMR_7993  (cytosol)
   Genes: ALDH3A2 or ALDH2 or ALDH1B1 or ALDH9A1 or ALDH7A1

11. (reversible) (arm)
   3-hydroxypropionyl-CoA → pmet_HMR_4735_REV  (mitochondria)
   Genes: HADHA or ECHS1

12. (No1)
   3-oxopropanoate [mitochondria] + glutamate [mitochondria] + 9.52381e-06 prot_P80404 [extracellular] → AKG [mitochondria] + beta-alanine [mitochondria]
   Genes: ABAT

13. (reversible) (No1)
   AKG [mitochondria] + beta-alanine [mitochondria] + 9.52381e-06 prot_P80404 [extracellular] → 3-oxopropanoate [mitochondria] + glutamate [mitochondria]
   Genes: ABAT

Subsystem: beta-Alanine metabolism